A KEGG organism pathway
Organism: Papaver somniferum (opium poppy) (Eukaryotes > Plants > Eudicots > Poppy family)
Genes are placed on KEGG's reference pathway by orthology. The organism may not use every step.

Reaction sequence 1
1) Nitrate => Nitrite. Nitrite + NAD+ + H2O <=> Nitrate + NADH + H+ (R00794, EC 1.7.1.1, 1.7.1.2). Catalysed by nitrate reductase (NAD(P)H): 113346441, 113356231. Alternatively: Nitrite + NADP+ + H2O <=> Nitrate + NADPH + H+ (R00796, EC 1.7.1.2, 1.7.1.3). Catalysed by nitrate reductase (NAD(P)H): 113346441, 113356231.
2) Nitrite => Ammonia. Ammonia + 2 H2O + 6 Oxidized ferredoxin <=> Nitrite + 6 Reduced ferredoxin + 6 H+ (R00790, EC 1.7.7.1). Catalysed by ferredoxin-nitrite reductase: 113346649, 113356842.

Name of this pathway: Nitrogen cycle - Papaver somniferum (opium poppy)
KEGG pathway psom01310
Class: Pathway map

Modules complete in this genome
* Assimilatory nitrate reduction, nitrate => ammonia (M00531)
